# Cardiolipin Biosynthesis CL(i-12:0/a-21:0/i-12:0/i-14:0) (SMP0050529, PW051437)

Organism: Homo sapiens
Category: Disease

## Summary
Cardiolipin (CL) is an important component of the inner mitochondrial membrane where it constitutes about 20% of the total lipid composition. It is essential for the optimal function of numerous enzymes that are involved in mitochondrial energy metabolism. (Wikipedia) Cardiolipin biosynthesis occurs mainly in the mitochondria, but there also exists an alternative synthesis route for CDP-diacylglycerol that takes place in the endoplasmic reticulum. This second route may supplement this pathway. All membrane-localized enzymes are coloured dark green in the image. First, dihydroxyacetone phosphate (or glycerone phosphate) from glycolysis is used by the cytosolic enzyme glycerol-3-phosphate dehydrogenase [NAD(+)] to synthesize sn-glycerol 3-phosphate. Second, the mitochondrial outer membrane enzyme glycerol-3-phosphate acyltransferase esterifies an acyl-group to the sn-1 position of sn-glycerol 3-phosphate to form 1-acyl-sn-glycerol 3-phosphate (lysophosphatidic acid or LPA). Third, the enzyme 1-acyl-sn-glycerol-3-phosphate acyltransferase converts LPA into phosphatidic acid (PA or 1,2-diacyl-sn-glycerol 3-phosphate) by esterifying an acyl-group to the sn-2 position of the glycerol backbone. PA is then transferred to the inner mitochondrial membrane to continue cardiolipin synthesis. Fourth, magnesium-dependent phosphatidate cytidylyltransferase catalyzes the conversion of PA into CDP-diacylglycerol. Fifth, CDP-diacylglycerol--glycerol-3-phosphate 3-phosphatidyltransferase synthesizes phosphatidylglycerophosphate (PGP). Sixth, phosphatidylglycerophosphatase and protein-tyrosine phosphatase dephosphorylates PGP to form phosphatidylglycerol (PG). Last, cardiolipin synthase catalyzes the synthesis of cardiolipin by transferring a phosphatidyl group from a second CDP-diacylglycerol to PG. It requires a divalent metal cation cofactor. Newly synthesized cardiolipins undergo remodeling, a process carried out by the enzyme tafazzin. A mutated tafazzin gene disrupts this post-synthetic remodeling and causes Barth syndrome (BTHS), an X-linked human disease (PMID: 16973164). BTHS patients seem to lack acyl specificity and consequently, many potential cardiolipin species can exist (PMID: 16226238).

## Proteins
Phosphatidate cytidylyltransferase 2 (CDS2, O95674); Cardiolipin synthase (CRLS1, Q9UJA2); CDP-diacylglycerol--glycerol-3-phosphate 3-phosphatidyltransferase, mitochondrial (PGS1, Q32NB8); Glycerol-3-phosphate acyltransferase 1, mitochondrial (GPAM, Q9HCL2); Glycerol-3-phosphate dehydrogenase [NAD(+)], cytoplasmic (GPD1, P21695); Phosphatidylglycerophosphatase and protein-tyrosine phosphatase 1 (PTPMT1, Q8WUK0); 1-acyl-sn-glycerol-3-phosphate acyltransferase epsilon (AGPAT5, Q9NUQ2)

## Metabolites
Anteisoheneicosanoyl-CoA; CDP-DG(i-12:0/a-21:0); CDP-DG(i-12:0/i-14:0); CL(i-12:0/a-21:0/i-12:0/i-14:0); Coenzyme A; Cytidine monophosphate; Cytidine triphosphate; Dihydroxyacetone phosphate; Glycerol 3-phosphate; Hydrogen Ion; Isododecanoyl-CoA; LPA(i-12:0/0:0); NAD; NADH; PA(i-12:0/a-21:0); PG(i-12:0/a-21:0); PGP(i-12:0/a-21:0); Phosphate; Pyrophosphate; Water

## Reactions and transport
1. NADH + Dihydroxyacetone phosphate + Hydrogen Ion => NAD + Glycerol 3-phosphate; enzyme: Glycerol-3-phosphate dehydrogenase [NAD(+)], cytoplasmic (GPD1)
2. Isododecanoyl-CoA + Glycerol 3-phosphate => Coenzyme A + LPA(i-12:0/0:0); enzyme: Glycerol-3-phosphate acyltransferase 1, mitochondrial (GPAM)
3. LPA(i-12:0/0:0) + Anteisoheneicosanoyl-CoA => Coenzyme A + PA(i-12:0/a-21:0); enzyme: 1-acyl-sn-glycerol-3-phosphate acyltransferase epsilon (AGPAT5)
4. Cytidine triphosphate + PA(i-12:0/a-21:0) => CDP-DG(i-12:0/a-21:0) + Pyrophosphate; enzyme: Phosphatidate cytidylyltransferase 2 (CDS2); EC 2.7.7.41
5. CDP-DG(i-12:0/a-21:0) + Glycerol 3-phosphate => Cytidine monophosphate + PGP(i-12:0/a-21:0); enzyme: CDP-diacylglycerol--glycerol-3-phosphate 3-phosphatidyltransferase, mitochondrial (PGS1); EC 2.7.8.5
6. Water + PGP(i-12:0/a-21:0) => Phosphate + PG(i-12:0/a-21:0); enzyme: Phosphatidylglycerophosphatase and protein-tyrosine phosphatase 1 (PTPMT1)
7. PG(i-12:0/a-21:0) + CDP-DG(i-12:0/i-14:0) => Cytidine monophosphate + CL(i-12:0/a-21:0/i-12:0/i-14:0); enzyme: Cardiolipin synthase (CRLS1)

## Linked pathways
Glycolysis via Dihydroxyacetone phosphate

## References
PMID 16678169, PMID 21173190, PMID 22409430, PMID 18238778, PMID 16460752, PMID 24549054, PMID 7772607, PMID 14702039, PMID 17974005